A KEGG organism pathway
Organism: Geobacter sp. 60473 (Prokaryotes > Bacteria > Thermodesulfobacteriota > Geobacter)
Derived from the reference map by orthology, which does not show that the pathway is active here.
Only part of this genome's gene assignments is listed here.

[Reactions]
  Malonyl-CoA => Dodecanoyl-[acyl-carrier protein]. Malonyl-CoA + Acetyl-CoA <=> Dodecanoyl-[acyl-carrier protein] (R11671). Catalysed by 3-oxoacyl-[acyl-carrier protein] reductase: fabG_1 (GEO60473_10370); [acyl-carrier-protein] S-malonyltransferase: fabD (GEO60473_10360).

The pathway described above: Prodigiosin biosynthesis - Geobacter sp. 60473
KEGG pathway gec00333
Class: Metabolism > Biosynthesis of other secondary metabolites
